One subsystem of CLasF17_M15 (abzuniga22/gem3), a genome-scale metabolic model of an organism or community that the file does not name: 25 reactions and 25 genes.
The model file names no subsystems; reactions are grouped by the subsystem or pathway that their identifiers have in BiGG, VMH, KEGG or MetaCyc, so a group may be only a fragment of its pathway.

reaction | equation | compartment | EC | gene rule | PMID
Aspartate carbamoyltransferase | L-Aspartate + Carbamoyl phosphate => H+ + Phosphate + N-Carbamoyl-L-aspartate | _c | 2.1.3.2 | VBICanLib130745_0197 | -
Dihydroorotase | H2O + (S)-Dihydroorotate <=> H+ + N-Carbamoyl-L-aspartate | _c | 3.5.2.3 | VBICanLib130745_0347 | -
CTP synthase (glutamine) | ATP + H2O + L-Glutamine + UTP => 2 H+ + ADP + Phosphate + L-Glutamate + CTP | _c | 6.3.4.2 | VBICanLib130745_0243 and VBICanLib130745_0244 | -
Dihydoorotic acid dehydrogenase  irreversible | O2 + (S)-Dihydroorotate <=> Hydrogen peroxide + Orotate | _c | 1.3.99.11 | VBICanLib130745_0347 | -
Orotate phosphoribosyltransferase | Diphosphate + Orotidine 5'-phosphate <=> 5-Phospho-alpha-D-ribose 1-diphosphate + Orotate | _c | 2.4.2.10 | VBICanLib130745_0961 | -
Glutamine phosphoribosyldiphosphate amidotransferase | H2O + L-Glutamine + 5-Phospho-alpha-D-ribose 1-diphosphate => Diphosphate + L-Glutamate + 5-Phospho-beta-D-ribosylamine | _c | 2.4.2.14 | VBICanLib130745_0238 | -
Phosphoribosylglycinamide synthase | ATP + Glycine + 5-Phospho-beta-D-ribosylamine => H+ + ADP + Phosphate + N1-(5-Phospho-D-ribosyl)glycinamide | _c | 6.3.4.13 | VBICanLib130745_0096 | -
Phosphoribosylglycinamide formyltransferase | 10-Formyltetrahydrofolate + N1-(5-Phospho-D-ribosyl)glycinamide <=> H+ + 5,6,7,8-Tetrahydrofolate + N2-Formyl-N1-(5-phospho-D-ribosyl)glycinamide | _c | 2.1.2.2 | VBICanLib130745_0592 | -
Phosphoribosylformylglycinamidine synthase | ATP + H2O + L-Glutamine + N2-Formyl-N1-(5-phospho-D-ribosyl)glycinamide => H+ + ADP + Phosphate + L-Glutamate + 2-(Formamido)-N1-(5-phospho-D-ribosyl)acetamidine | _c | 6.3.5.3 | VBICanLib130745_0912 | -
Phosphoribosylaminoimidazole synthase | ATP + 2-(Formamido)-N1-(5-phospho-D-ribosyl)acetamidine => 2 H+ + ADP + Phosphate + 5-amino-1-(5-phospho-D-ribosyl)imidazole | _c | 6.3.3.1 | VBICanLib130745_0257 | -
Phosphoribosylaminoimidazolecarboxamide formyltransferase | 5-Amino-1-(5-Phospho-D-ribosyl)imidazole-4-carboxamide + 10-Formyltetrahydrofolate <=> 5,6,7,8-Tetrahydrofolate + 5-Formamido-1-(5-phospho-D-ribosyl)imidazole-4-carboxamide | _c | 2.1.2.3 | VBICanLib130745_0581 | -
IMP cyclohydrolase | H2O + IMP <=> 5-Formamido-1-(5-phospho-D-ribosyl)imidazole-4-carboxamide | _c | 2.1.2.3, 3.5.4.10 | VBICanLib130745_0986 | -
GAR transformylase-T | ATP + Formate + N1-(5-Phospho-D-ribosyl)glycinamide => H+ + ADP + Phosphate + N2-Formyl-N1-(5-phospho-D-ribosyl)glycinamide | _c | 2.1.2, 2.1.2.- | VBICanLib130745_0041 | -
Orotidine-5'-phosphate decarboxylase | H+ + Orotidine 5'-phosphate => CO2 + UMP | _c | 4.1.1.23 | VBICanLib130745_0368 | -
Phosphoribosylaminoimidazolesuccinocarboxamide synthase | ATP + L-Aspartate + 5-amino-1-(5-phospho-D-ribosyl)imidazole-4-carboxylate <=> H+ + ADP + Phosphate + (S)-2-[5-Amino-1-(5-phospho-D-ribosyl)imidazole-4-carboxamido]succinate | _c | 6.3.2.6 | VBICanLib130745_0915 | -
Adenylosuccinate lyase | (S)-2-[5-Amino-1-(5-phospho-D-ribosyl)imidazole-4-carboxamido]succinate <=> 5-Amino-1-(5-Phospho-D-ribosyl)imidazole-4-carboxamide + Fumarate | _c | 4.3.2.2 | VBICanLib130745_0916 or VBICanLib130745_0077 or VBICanLib130745_0280 | -
Adenylsuccinate lyase | N6-(1,2-Dicarboxyethyl)-AMP <=> AMP + Fumarate | _c | 4.3.2.2 | VBICanLib130745_0916 | -
Phosphoribosylaminoimidazole carboxylase (mutase rxn) | 5-amino-1-(5-phospho-D-ribosyl)imidazole-4-carboxylate <=> 5-phosphoribosyl-5-carboxyaminoimidazole | _c | 5.4.99.18 | VBICanLib130745_0040 | -
Dihydoorotic acid dehydrogenase (quinone8) | Ubiquinone-8 + (S)-Dihydroorotate => Ubiquinol-8 + Orotate | _c | - | VBICanLib130745_0171 | -
Dihydroorotic acid (menaquinone-8) | (S)-Dihydroorotate + Menaquinone 8 => Orotate + Menaquinol 8 | _c | - | VBICanLib130745_0347 | -
Adenylosuccinate synthase | GTP + L-Aspartate + IMP => 2 H+ + Phosphate + N6-(1,2-Dicarboxyethyl)-AMP + GDP | _c | 6.3.4.4 | VBICanLib130745_0635 | -
GMP synthase | ATP + H2O + L-Glutamine + Xanthosine 5'-phosphate => 2 H+ + AMP + Diphosphate + L-Glutamate + GMP | _c | 6.3.5.2 | VBICanLib130745_1045 and VBICanLib130745_0488 | -
GMP reductase | NADPH + 2 H+ + GMP => NADP+ + Ammonium + IMP | _c | 1.7.1.7 | VBICanLib130745_0817 | -
IMP dehydrogenase | H2O + NAD+ + IMP => H+ + NADH + Xanthosine 5'-phosphate | _c | 1.1.1.205 | VBICanLib130745_0581 | -
GMP synthase | ATP + Ammonium + Xanthosine 5'-phosphate => 2 H+ + AMP + Diphosphate + GMP | _c | 6.3.5.2 | VBICanLib130745_0325 | -

Subsystem: Purine and Pyrimidine Biosynthesis